Path2Models BMID000000140993: Starch and sucrose metabolism
Organism: Planctomyces brasiliensis (strain ATCC 49424 / DSM 5305 / JCM 21570 / NBRC 103401 / IFAM 1448)
17 reactions and 33 genes.
The model assigns no subsystems; reactions are grouped by the KEGG pathway of their KEGG reaction, so a group may be only a fragment of its pathway. Arrows are two-way because the pipeline did not curate directions.

1. UDP-glucose:D-fructose-6-phosphate 2-alpha-D-glucosyltransferase (MNXR56359_i), EC 2.4.1.14
   H(+) + sucrose 6(F)-phosphate(2-) + UDP <-> UDP-D-glucose(2-) + beta-D-fructofuranose 6-phosphate(2-)  (intracellular)
   Genes: Plabr_0007 or Plabr_3287 or MetaCyc_GH5Q_7_MONOMER or MetaCyc_GH5Q_3326_MONOMER

2. alpha-D-Glucose 6-phosphate ketol-isomerase (MNXR35757_i), EC 5.3.1.9
   beta-D-fructofuranose 6-phosphate(2-) <-> alpha-D-glucose 6-phosphate(2-)  (intracellular)
   Genes: Plabr_3532 or MetaCyc_GH5Q_3574_MONOMER

3. ATP:alpha-D-glucose 6-phosphotransferase (MNXR14890_i), EC 2.7.1.1, 2.7.1.2
   H(+) + alpha-D-glucose 6-phosphate(2-) + ADP <-> ATP + alpha-D-glucose  (intracellular)
   Genes: Plabr_1369 or Plabr_2675

4. alpha-D-Glucose 6-phosphate phosphohydrolase (MNXR14892_i), EC 3.1.3.9
   H2O + alpha-D-glucose 6-phosphate(2-) <-> phosphate + alpha-D-glucose  (intracellular)
   Genes: Plabr_1369 or Plabr_2675

5. alpha-D-Glucose 1-phosphate 1,6-phosphomutase (MNXR34277_i), EC 5.4.2.10, 5.4.2.2, 5.4.2.5, 5.4.2.6, 5.4.2.8
   alpha-D-glucose 6-phosphate(2-) <-> alpha-D-glucose 1-phosphate(2-)  (intracellular)
   Genes: MetaCyc_GH5Q_536_MONOMER or MetaCyc_GH5Q_2830_MONOMER

6. ATP:alpha-D-glucose-1-phosphate adenylyltransferase (MNXR33815_i), EC 2.7.7.27
   H(+) + ATP + alpha-D-glucose 1-phosphate(2-) <-> diphosphate(3-) + ADP-D-glucose  (intracellular)
   Genes: Plabr_0122 or Plabr_2234 or MetaCyc_GH5Q_125_MONOMER or MetaCyc_GH5Q_2266_MONOMER

7. ADP-glucose:1,4-alpha-D-glucan 4-alpha-D-glucosyltransferase (MNXR59368_i), EC 2.4.1.21
   linear maltodextrin + ADP <-> ADP-D-glucose + linear maltodextrin  (intracellular)
   Genes: Plabr_0504

8. 1,4-alpha-D-Glucan:1,4-alpha-D-glucan 6-alpha-D-(1,4-alpha-D-glucano)-transferase (MNXR59322_i), EC 2.4.1.18
   linear maltodextrin <-> starch  (intracellular)
   Genes: Plabr_4472

9. 1,4-alpha-D-Glucan:orthophosphate alpha-D-glucosyltransferase (MNXR59323_i), EC 2.4.1.1
   linear maltodextrin + alpha-D-glucose 1-phosphate(2-) <-> starch + phosphate  (intracellular)
   Genes: Plabr_2324

10. R09995 (MNXR61295_i)
   alpha,alpha-trehalose <-> starch  (intracellular)
   Genes: Plabr_2631 or Plabr_3464

11. Sucrose:1,4-alpha-D-glucan 4-alpha-D-glucosyltransferase (MNXR59287_i), EC 2.4.1.4
   sucrose + linear maltodextrin <-> beta-D-fructofuranose + linear maltodextrin  (intracellular)
   Genes: Plabr_0008

12. ATP:D-fructose 6-phosphotransferase (MNXR35952_i), EC 2.7.1.1, 2.7.1.4
   H(+) + ADP + beta-D-fructofuranose 6-phosphate(2-) <-> beta-D-fructofuranose + ATP  (intracellular)
   Genes: Plabr_1293 or MetaCyc_GH5Q_1310_MONOMER

13. UTP:alpha-D-glucose-1-phosphate uridylyltransferase (MNXR37123_i), EC 2.7.7.9
   H(+) + diphosphate(3-) + UDP-D-glucose(2-) <-> H(+) + UTP (3-) + alpha-D-glucose 1-phosphate(2-)  (intracellular)
   Genes: MetaCyc_GH5Q_542_MONOMER

14. UDP-glucose:NAD+ 6-oxidoreductase (MNXR24865_i), EC 1.1.1.22
   H2O + UDP-D-glucose(2-) + 2 NAD(+) <-> 3 H(+) + 2 NADH(2-) + UDP-alpha-D-glucuronate(3-)  (intracellular)
   Genes: Plabr_2766 or Plabr_4163 or MetaCyc_GH5Q_2280_MONOMER or MetaCyc_GH5Q_2801_MONOMER or MetaCyc_GH5Q_4208_MONOMER

15. UDP-glucuronate 4-epimerase (MNXR5459_i), EC 5.1.3.6
   UDP-alpha-D-galacturonate <-> UDP-alpha-D-glucuronate(3-)  (intracellular)
   Genes: Plabr_0533

16. UDP-D-glucuronate carboxy-lyase (UDP-D-xylose-forming) (MNXR5232_i), EC 4.1.1.35
   H(+) + UDP-alpha-D-glucuronate(3-) <-> CO(2) + UDP-alpha-D-xylose  (intracellular)
   Genes: MetaCyc_GH5Q_540_MONOMER or MetaCyc_GH5Q_2329_MONOMER or MetaCyc_GH5Q_4207_MONOMER

17. beta-D-Glucose 1-phosphate 1,6-phosphomutase (MNXR6562_i), EC 5.4.2.6
   beta-D-glucose 1-phosphate(2-) <-> beta-D-glucose 6-phosphate(2-)  (intracellular)
   Genes: MetaCyc_GH5Q_511_MONOMER